# Base excision repair - Acinetobacter baumannii ACICU
KEGG pathway abc03410
Organism: Acinetobacter baumannii ACICU (Prokaryotes > Bacteria > other Gammaproteobacteria > Acinetobacter)
Projected from a reference pathway through KEGG orthologs, so not all of it need apply to this organism.
Class: Genetic Information Processing > Replication and repair

Base excision repair (BER) is the predominant DNA damage repair pathway for the processing of small base lesions, derived from oxidation and alkylation damages. BER is normally defined as DNA repair initiated by lesion-specific DNA glycosylases and completed by either of the two sub-pathways: short-patch BER where only one nucleotide is replaced and long-patch BER where 2-13 nucleotides are replaced. Each sub-pathway of BER relies on the formation of protein complexes that assemble at the site of the DNA lesion and facilitate repair in a coordinated fashion. This process of complex formation appears to provide an increase in specificity and efficiency to the BER pathway, thereby facilitating the maintenance of genome integrity by preventing the accumulation of highly toxic repair intermediates.

## Genes
- ACICU_00986: predicted EndoIII-related endonuclease [K10773; EC 3.2.2.-, 4.2.99.18]
- ACICU_01614: Uracil DNA glycosylase [K03648; EC 3.2.2.27]
- ACICU_03630: A/G-specific DNA glycosylase [K03575; EC 3.2.2.31]
- ACICU_03078: 3-methyladenine DNA glycosylase [K03652; EC 3.2.2.21]
- ACICU_03079: Formamidopyrimidine-DNA glycosylase [K10563; EC 3.2.2.23, 4.2.99.18]
- ACICU_03633: 3-methyladenine DNA glycosylase [K01246; EC 3.2.2.20]
- ACICU_03539: Exonuclease III [K01142; EC 3.1.11.2]
- ACICU_00616: DNA polymerase I - 3'-5' exonuclease and polymerase domains [K02335; EC 2.7.7.7]
- ACICU_03515: Single-stranded DNA-specific exonuclease [K07462; EC 3.1.-.-]
- ACICU_00758: NAD-dependent DNA ligase [K01972; EC 6.5.1.2]
